Nicotinate and nicotinamide metabolism - Xanthomonas citri pv. citri mf20
KEGG pathway xcf00760
Organism: Xanthomonas citri pv. citri mf20 (Prokaryotes > Bacteria > other Gammaproteobacteria > Xanthomonas)
The steps and any description are KEGG's general ones. This genome's genes are matched to them by orthology.
Class: Metabolism > Metabolism of cofactors and vitamins

NAD biosynthesis, aspartate => quinolinate => NAD (module M00115, partly present)
(1) L-Aspartate => Iminoaspartate. Reaction R00481 or R07410 or R07407. No gene is listed for this step.
(2) Iminoaspartate => Quinolinate. Reaction R04292. No gene is listed for this step.
(3) Quinolinate => Nicotinate D-ribonucleotide. Nicotinate D-ribonucleotide + Diphosphate + CO2 <=> Quinolinate + 5-Phospho-alpha-D-ribose 1-diphosphate (R03348, EC 2.4.2.19). Catalysed by nicotinate-nucleotide pyrophosphorylase (carboxylating): J172_02852.
(4) Nicotinate D-ribonucleotide <=> Deamino-NAD+. ATP + Nicotinate D-ribonucleotide <=> Diphosphate + Deamino-NAD+ (R03005, EC 2.7.7.1, 2.7.7.18). Catalysed by nicotinate-nucleotide adenylyltransferase: J172_02951; bifunctional NMN adenylyltransferase/nudix hydrolase: J172_00785.
(5) Deamino-NAD+ => NAD+. ATP + Deamino-NAD+ + L-Glutamine + H2O <=> AMP + Diphosphate + NAD+ + L-Glutamate (R00257, EC 6.3.5.1). Catalysed by NAD+ synthase (glutamine-hydrolysing): J172_03395.

Further reactions
  Succinate semialdehyde => Succinate. Succinate semialdehyde + NAD+ + H2O <=> Succinate + NADH + H+ (R00713, EC 1.2.1.16). Catalysed by succinate-semialdehyde dehydrogenase / glutarate-semialdehyde dehydrogenase: J172_02636.
  Succinate semialdehyde => Succinate. Succinate semialdehyde + NADP+ + H2O <=> Succinate + NADPH + H+ (R00714, EC 1.2.1.16, 1.2.1.79). Catalysed by succinate-semialdehyde dehydrogenase / glutarate-semialdehyde dehydrogenase: J172_02636.
  Nicotinate D-ribonucleotide <=> Nicotinate. Nicotinate D-ribonucleotide + Diphosphate + ADP + Orthophosphate <=> Nicotinate + 5-Phospho-alpha-D-ribose 1-diphosphate + ATP + H2O + H+ (R01724, EC 6.3.4.21). Catalysed by nicotinate phosphoribosyltransferase: J172_03697.
  Nicotinate D-ribonucleotide => Nicotinate D-ribonucleoside. Nicotinate D-ribonucleotide + H2O <=> Nicotinate D-ribonucleoside + Orthophosphate (R03346, EC 3.1.3.5). Catalysed by 5'-nucleotidase: J172_01739; 5'/3'-nucleotidase: J172_01870.
  Deamino-NAD+ => Nicotinate D-ribonucleotide. Deamino-NAD+ + H2O <=> AMP + Nicotinate D-ribonucleotide (R03004, EC 3.6.1.22, 3.6.1.9). Catalysed by NAD+ diphosphatase: J172_00615; nucleoside triphosphate diphosphatase: J172_03242.
  NAD+ => Nicotinamide D-ribonucleotide. NAD+ + H2O <=> AMP + Nicotinamide D-ribonucleotide (R00103, EC 3.6.1.22, 3.6.1.9). Catalysed by NAD+ diphosphatase: J172_00615; nucleoside triphosphate diphosphatase: J172_03242.
  Nicotinamide D-ribonucleotide <=> NAD+. ATP + Nicotinamide D-ribonucleotide <=> Diphosphate + NAD+ (R00137, EC 2.7.7.1, 2.7.7.18). Catalysed by nicotinate-nucleotide adenylyltransferase: J172_02951; bifunctional NMN adenylyltransferase/nudix hydrolase: J172_00785.
  NAD+ => NADP+. ATP + NAD+ <=> ADP + NADP+ (R00104, EC 2.7.1.23). Catalysed by NAD+ kinase: J172_01738.
  NAD+ <=> NADP+. NADPH + NAD+ + H+ <=> NADP+ + NADH + H+ (R13176, EC 7.1.1.1). Catalysed by proton-translocating NAD(P)+ transhydrogenase subunit alpha: J172_01035, J172_01040; proton-translocating NAD(P)+ transhydrogenase subunit beta: J172_01041.
  Nicotinamide D-ribonucleotide <=> Nicotinamide. Nicotinamide D-ribonucleotide + Diphosphate <=> Nicotinamide + 5-Phospho-alpha-D-ribose 1-diphosphate (R01271, EC 2.4.2.12). Catalysed by nicotinamide phosphoribosyltransferase: J172_00786.
  Nicotinamide D-ribonucleotide => Nicotinate D-ribonucleotide. Nicotinamide D-ribonucleotide + H2O <=> Nicotinate D-ribonucleotide + Ammonia (R02322, EC 3.5.1.42). Catalysed by nicotinamide-nucleotide amidase: J172_01883.
  Nicotinamide D-ribonucleotide => Nicotinamide-beta-riboside. Nicotinamide D-ribonucleotide + H2O <=> Nicotinamide-beta-riboside + Orthophosphate (R02323, EC 3.1.3.5). Catalysed by 5'-nucleotidase: J172_01739; 5'/3'-nucleotidase: J172_01870.

Compounds on the reference map, across all species
NAD+; NADP+; Pyruvate; Succinate; L-Aspartate; Glycerone phosphate; Fumarate; Nicotinamide; Propanoate; Succinate semialdehyde; Nicotinate; 4-Aminobutanoate; Nicotinamide D-ribonucleotide; Nicotine; Deamino-NAD+; 2,3-Dimethylmaleate; 6-Hydroxynicotinate; (S)-6-Hydroxynicotine; 2,5-Dihydroxypyridine; Nicotinate D-ribonucleotide; 6-Hydroxypseudooxynicotine; Maleic acid; Maleamate; Methylitaconate; 1-Methylnicotinamide; 2-Methyleneglutarate; (R)-6-Hydroxynicotine; 2,6-Dihydroxypyridine; Nicotinamide-beta-riboside; 2,3,6-Trihydroxypyridine; (2R,3S)-2,3-Dimethylmalate; Quinolinate; 6-Oxo-1,4,5,6-tetrahydronicotinate; Nicotinurate; Iminoaspartate; Nicotinate D-ribonucleoside; N1-Methyl-2-pyridone-5-carboxamide; N1-Methyl-4-pyridone-5-carboxamide; 1-Methylpyrrolinium; 2,6-Dihydroxynicotinate; 2,6-Dihydroxypseudooxynicotine; 4-Methylaminobutyrate; 2,6-Dihydroxy-N-methylmyosmine; Blue pigment; 2-Formylglutarate; (R)-Nicotine; (S)-2-(Hydroxymethyl)glutarate; N-Formylmaleamic acid; 4-Oxo-1-(3-pyridyl)-1-butanone; 3-Succinoylpyridine; 6-Hydroxy-3-succinoylpyridine; Pseudooxynicotine; 3,3'-Bipyridine-2,2',5,5',6,6'-hexol; 5-(N-Methyl-4,5-dihydro-1H-pyrrol-2-yl)pyridin-2-ol; N-Methylmyosmine

Related pathways
  Citrate cycle (TCA cycle); Alanine, aspartate and glutamate metabolism; Tryptophan metabolism; Pyruvate metabolism; C5-Branched dibasic acid metabolism
